Drug metabolism in Escherichia coli TW07945
Subsystem of AGORA2 Escherichia coli TW07945, a genome-scale metabolic model of Escherichia coli TW07945, version 2.01. It holds 184 reactions and 4 genes.

reaction | equation | compartment | EC | gene rule | PMID
1-hydroxy S-ibuprofen beta-glucuronidase | 1-hydroxy S-ibuprofen-glucuronide + H2O => 1-hydroxy S-ibuprofen + D-glucuronate + H+ | cytosol | - | 1005516.3.2121_56.peg or 1005516.3.2122_56.peg | -
1-OH-midazolam-glucuronide beta-glucuronidase | 1-OH-midazolam-glucuronide + H2O => 1-OH-midazolam + D-glucuronate | cytosol | - | 1005516.3.2121_56.peg or 1005516.3.2122_56.peg | -
2-hydroxy-atorvastatin-acyl-glucuronide beta-glucuronidase | 2-hydroxy-atorvastatin-acyl-glucuronide + H2O => 2-hydroxy-atorvastatin-acid / ortho-hydroxy-atorvastatin acid + D-glucuronate + H+ | cytosol | - | 1005516.3.2121_56.peg or 1005516.3.2122_56.peg | -
2-hydroxy-atorvastatin-lactone-glucuronide beta-glucuronidase | 2-hydroxy-atorvastatin-lactone-glucuronide + H2O => 2-hydroxy-atorvastatin-lactone / ortho-hydroxy-atorvastatin lactone + D-glucuronate | cytosol | - | 1005516.3.2121_56.peg or 1005516.3.2122_56.peg | -
2-hydroxy-S-ibuprofen beta-glucuronidase | 2-hydroxy S-ibuprofen-glucuronide + H2O => 2-hydroxy-S-ibuprofen + D-glucuronate + H+ | cytosol | - | 1005516.3.2121_56.peg or 1005516.3.2122_56.peg | -
2-Hydroxy Carbamazepine Glucuronide beta-glucuronidase | 2-Hydroxy Carbamazepine Glucuronide + H2O => 2-Hydroxycarbamazepine + D-glucuronate | cytosol | - | 1005516.3.2121_56.peg or 1005516.3.2122_56.peg | -
2-Hydroxymetronidazole Glucuronide beta-glucuronidase | 2-Hydroxymetronidazole Glucuronide + H2O => 2-Hydroxymetronidazole + D-glucuronate | cytosol | - | 1005516.3.2121_56.peg or 1005516.3.2122_56.peg | -
3-hydroxy S-ibuprofen beta-glucuronidase | 3-hydroxy S-ibuprofen-glucuronide + H2O => 3-hydroxy S-ibuprofen + D-glucuronate + H+ | cytosol | - | 1005516.3.2121_56.peg or 1005516.3.2122_56.peg | -
3-Hydroxy Carbamazepine Glucuronide beta-glucuronidase | 3-Hydroxy Carbamazepine Glucuronide + H2O => 3-Hydroxycarbamazepine + D-glucuronate | cytosol | - | 1005516.3.2121_56.peg or 1005516.3.2122_56.peg | -
3-Hydroxydesloratadine Glucuronide beta-glucuronidase | 3-Hydroxydesloratadine Glucuronide + H2O => 3-Hydroxydesloratadine + D-glucuronate | cytosol | - | 1005516.3.2121_56.peg or 1005516.3.2122_56.peg | -
3-Hydroxy N-Desethylamiodarone Glucuronide (3-Hydroxy_MDEA_Glc) (M15) beta-glucuronidase | 3-Hydroxy N-Desethylamiodarone Glucuronide (3-Hydroxy_MDEA_Glc) (M15) + H2O => 3-Hydroxy N-Desethylamiodarone (3-Hydroxy_MDEA) (M8) + D-glucuronate | cytosol | - | 1005516.3.2121_56.peg or 1005516.3.2122_56.peg | -
3-Hydroxymorphinan O-Glucuronide beta-glucuronidase | 3-Hydroxymorphinan O-Glucuronide + H2O => 3-Hydroxymorphinan + D-glucuronate | cytosol | - | 1005516.3.2121_56.peg or 1005516.3.2122_56.peg | -
4-Dehydroxytempol 1-O-Glucuronide beta-glucuronidase | 4-Dehydroxytempol 1-O-Glucuronide + H2O => 4-Dehydroxytempol + D-glucuronate + H+ | cytosol | - | 1005516.3.2121_56.peg or 1005516.3.2122_56.peg | -
4-OH-midazolam-glucuronide beta-glucuronidase | 4-OH-midazolam-glucuronide + H2O => 4-OH-midazolam + D-glucuronate | cytosol | - | 1005516.3.2121_56.peg or 1005516.3.2122_56.peg | -
4-Hydroxydiclofenac Glucuronide beta-glucuronidase | 4-Hydroxydiclofenac Glucuronide + H2O => 4-Hydroxydiclofenac + D-glucuronate + H+ | cytosol | - | 1005516.3.2121_56.peg or 1005516.3.2122_56.peg | -
4-Hydroxybenzyl Ketoprofen Glucuronide beta-glucuronidase | 4-Hydroxybenzyl Ketoprofen Glucuronide + H2O => 4-Hydroxybenzyl Ketoprofen + D-glucuronate + H+ | cytosol | - | 1005516.3.2121_56.peg or 1005516.3.2122_56.peg | -
4-Hydroxy Levamisole Glucuronide beta-glucuronidase | 4-Hydroxy Levamisole Glucuronide + H2O => 4-Hydroxy Levamisole (M1) + D-glucuronate | cytosol | - | 1005516.3.2121_56.peg or 1005516.3.2122_56.peg | -
4-Hydroxymethamphetamine Glucuronide beta-glucuronidase | 4-Hydroxymethamphetamine Glucuronide + H2O => 4-Hydroxymethamphetamine + D-glucuronate + H+ | cytosol | - | 1005516.3.2121_56.peg or 1005516.3.2122_56.peg | -
4-Hydroxypropranolol Glucuronide beta-glucuronidase | 4-Hydroxypropranolol Glucuronide + H2O => 4-Hydroxypropanolol + D-glucuronate | cytosol | - | 1005516.3.2121_56.peg or 1005516.3.2122_56.peg | -
4-Hydroxy Triazolam Glucuronide beta-glucuronidase | 4-Hydroxy Triazolam Glucuronide + H2O => 4-Hydroxytriazolam + D-glucuronate | cytosol | - | 1005516.3.2121_56.peg or 1005516.3.2122_56.peg | -
4-Hydroxyvoriconazole Glucuronide beta-glucuronidase | 4-Hydroxyvoriconazole Glucuronide + H2O => 4-Hydroxyvoriconazole + D-glucuronate + H+ | cytosol | - | 1005516.3.2121_56.peg or 1005516.3.2122_56.peg | -
5-hydroxy-fluvastatin-glucuronide beta-glucuronidase | 5-hydroxy-fluvastatin-glucuronide + H2O => 5-hydroxy-fluvastatin + D-glucuronate | cytosol | - | 1005516.3.2121_56.peg or 1005516.3.2122_56.peg | -
5-Hydroxy-Sulfapyridine-O-Glucuronide beta-glucuronidase | 5-Hydroxy-Sulfapyridine-O-Glucuronide + H2O => 5-Hydroxy-Sulfapyridine + D-glucuronate + H+ | cytosol | - | 1005516.3.2121_56.peg or 1005516.3.2122_56.peg | -
6-beta-OH-gliclazide-glucuronide beta-glucuronidase | 6-beta-OH-gliclazide-glucuronide + H2O => 6-beta-OH-gliclazide + D-glucuronate | cytosol | - | 1005516.3.2121_56.peg or 1005516.3.2122_56.peg | -
6-hydroxy-fluvastatin-glucuronide beta-glucuronidase | 6-hydroxy-fluvastatin-glucuronide + H2O => 6-hydroxy-fluvastatin + D-glucuronate | cytosol | - | 1005516.3.2121_56.peg or 1005516.3.2122_56.peg | -
7-beta-OH-gliclazide beta-glucuronidase | 7-beta-OH-gliclazide-glucuronide + H2O => 7-beta-OH-gliclazide + D-glucuronate | cytosol | - | 1005516.3.2121_56.peg or 1005516.3.2122_56.peg | -
7-hydroxy-Efavirenz Glucuronide beta-glucuronidase | 7-hydroxy-Efavirenz Glucuronide + H2O => 7-hydroxy-Efavirenz + D-glucuronate + H+ | cytosol | - | 1005516.3.2121_56.peg or 1005516.3.2122_56.peg | -
8 14-Dihydroxyefavirenz Glucuronide beta-glucuronidase | 8,14-Dihydroxyefavirenz Glucuronide + H2O => 8,14-Dihydroxyefavirenz + D-glucuronate + H+ | cytosol | - | 1005516.3.2121_56.peg or 1005516.3.2122_56.peg | -
8-hydroxy-Efavirenz Glucuronide beta-glucuronidase | 8-hydroxy-Efavirenz Glucuronide + H2O => 8-hydroxy-Efavirenz + D-glucuronate + H+ | cytosol | - | 1005516.3.2121_56.peg or 1005516.3.2122_56.peg | -
5-aminosalicylic acid acetylation | 5-Aminosalicylic Acid (Mesalamine) + Acetyl-CoA => N-Acetyl-5-Aminosalicylic Acid + CoA | cytosol | - | 1005516.3.1956_48.peg | -
Acetaminophen glucuronide beta-glucuronidase | Acetaminophen glucuronide + H2O => acetaminophen/ paracetamol + D-glucuronate | cytosol | - | 1005516.3.2121_56.peg or 1005516.3.2122_56.peg | -
Acetaminophen Glucuronide beta-glucuronidase | Acetaminophen Glucuronide + H2O => acetaminophen/ paracetamol + D-glucuronate | cytosol | - | 1005516.3.2121_56.peg or 1005516.3.2122_56.peg | -
Acetyl 4-Aminobenzoylglycine Glucuronide beta-glucuronidase | Acetyl 4-Aminobenzoylglycine Glucuronide + H2O => Acetyl 4-Aminobenzoylglycine + D-glucuronate | cytosol | - | 1005516.3.2121_56.peg or 1005516.3.2122_56.peg | -
Glycerone Phosphate Phosphohydrolase (Fostamatinib), periplasmatic | O2 [periplasm] + R788 (Fostamatinib) [periplasm] => CO2 [periplasm] + H+ [cytosol] + phosphate [cytosol] + R406 [periplasm] | several | - | - | -
4-Hydroxyalprazolam Glucuronide beta-glucuronidase | 4-Hydroxyalprazolam Glucuronide + H2O => 4-Hydroxyalprazolam + D-glucuronate | cytosol | - | 1005516.3.2121_56.peg or 1005516.3.2122_56.peg | -
Alpha-Hydroxyalprazolam Glucuronide beta-glucuronidase | Alpha-Hydroxyalprazolam Glucuronide + H2O => Alpha-Hydroxyalprazolam + D-glucuronate | cytosol | - | 1005516.3.2121_56.peg or 1005516.3.2122_56.peg | -
Desmethylalfentanil Glucuronide (AM14 Glucuronide) beta-glucuronidase | Desmethylalfentanil Glucuronide (AM14 Glucuronide) + H2O => Desmethylalfentanil (AM14) + D-glucuronate + H+ | cytosol | - | 1005516.3.2121_56.peg or 1005516.3.2122_56.peg | -
AM1c-glucuronide (cyclosporine) beta-glucuronidase | AM1c-glucuronide (cyclosporine) + H2O => AM1c (cyclosporine) + D-glucuronate | cytosol | - | 1005516.3.2121_56.peg or 1005516.3.2122_56.peg | -
N-(4-Hydroxyphenyl)Propanamide Glucuronide (AM5 Glucuronide) beta-glucuronidase | N-(4-Hydroxyphenyl)Propanamide Glucuronide (AM5 Glucuronide) + H2O => N-(4-Hydroxyphenyl)Propanamide (AM5) + D-glucuronate + H+ | cytosol | - | 1005516.3.2121_56.peg or 1005516.3.2122_56.peg | -
Desmethylnoralfentanil Glucuronide (AM6 Glucuronide) beta-glucuronidase | Desmethylnoralfentanil Glucuronide (AM6 Glucuronide) + H2O => Desmethylnoralfentanil (AM6) + D-glucuronate + H+ | cytosol | - | 1005516.3.2121_56.peg or 1005516.3.2122_56.peg | -
Carboxylamiodarone Glucuronide (M19) beta-glucuronidase | Carboxylamiodarone Glucuronide (M19) + H2O => Carboxylamiodarone (M12) + D-glucuronate + H+ | cytosol | - | 1005516.3.2121_56.peg or 1005516.3.2122_56.peg | -
Amiodarone Glucuronide (M16) beta-glucuronidase | Amiodarone Glucuronide (M16) + H2O => Amiodarone + D-glucuronate + H+ | cytosol | - | 1005516.3.2121_56.peg or 1005516.3.2122_56.peg | -
Amantadine M6 Glucuronide beta-glucuronidase | Amantadine M6 Glucuronide + H2O => Oxidation Product Of M3 M6 + D-glucuronate | cytosol | - | 1005516.3.2121_56.peg or 1005516.3.2122_56.peg | -
4-Aminobenzoylglycine Glucuronide beta-glucuronidase | 4-Aminobenzoylglycine Glucuronide + H2O => 4-Aminobenzoylglycine + D-glucuronate | cytosol | - | 1005516.3.2121_56.peg or 1005516.3.2122_56.peg | -
atorvastatin-acyl-glucuronide / G2 beta-glucuronidase | atorvastatin-acyl-glucuronide / G2 => atorvastatin-lactone + D-glucuronate | cytosol | - | 1005516.3.2121_56.peg or 1005516.3.2122_56.peg | -
atorvastatin-ether-glucuronide -G1 beta-glucuronidase | atorvastatin-ether-glucuronide -G1 + 2 H2O => atorvastatin-acid + 2 D-glucuronate | cytosol | - | 1005516.3.2121_56.peg or 1005516.3.2122_56.peg | -
atorvastatin-lactone-ether-glucuronide / G3 beta-glucuronidase | atorvastatin-lactone-ether-glucuronide / G3 + H2O => atorvastatin-lactone + D-glucuronate | cytosol | - | 1005516.3.2121_56.peg or 1005516.3.2122_56.peg | -
Bis-(P-Hydroxy-Phenyl)-Pyridyl-2-Methane Glucuronide beta-glucuronidase | Bis-(P-Hydroxy-Phenyl)-Pyridyl-2-Methane Glucuronide + H2O => (Bis-(P-Hydroxyphenyl)-Pyridyl-2-Methane + D-glucuronate + H+ | cytosol | - | 1005516.3.2121_56.peg or 1005516.3.2122_56.peg | -
BILR M10 beta-glucuronidase | BILR M10 + H2O => BILR 355 + D-glucuronate + H+ | cytosol | - | 1005516.3.2121_56.peg or 1005516.3.2122_56.peg | -
BILR M12 beta-glucuronidase | BILR M12 + H2O => BILR M7 + D-glucuronate + H+ | cytosol | - | 1005516.3.2121_56.peg or 1005516.3.2122_56.peg | -
BILR M15 beta-glucuronidase | BILR M15 + H2O => BILR M14 + D-glucuronate + H+ | cytosol | - | 1005516.3.2121_56.peg or 1005516.3.2122_56.peg | -
BILR M16 beta-glucuronidase | BILR M16 + H2O => BILR 355 + D-glucuronate + H+ | cytosol | - | 1005516.3.2121_56.peg or 1005516.3.2122_56.peg | -
Bosentan Glucuronide beta-glucuronidase | Bosentan Glucuronide + H2O => Bosentan + D-glucuronate + H+ | cytosol | - | 1005516.3.2121_56.peg or 1005516.3.2122_56.peg | -
Benzoic Acid Glucuronide beta-glucuronidase | Benzoic Acid Glucuronide + H2O => benzoate + D-glucuronate + H+ | cytosol | - | 1005516.3.2121_56.peg or 1005516.3.2122_56.peg | -
Chloramphenicol Microbiota nitroreduction, periplasmatic | Chloramphenicol [periplasm] + H+ [cytosol] + NADPH [cytosol] <=> H2O [cytosol] + NADP+ [cytosol] + Nitrosochloramphenicol [periplasm] | several | - | - | -
S-carboxy ibuprofen beta-glucuronidase | S-carboxy ibuprofen glucuronide + H2O => S-carboxy ibuprofen + D-glucuronate + H+ | cytosol | - | 1005516.3.2121_56.peg or 1005516.3.2122_56.peg | -
Carbamazepine Glucuronide beta-glucuronidase | Carbamazepine Glucuronide + H2O => Carbamazepine + D-glucuronate | cytosol | - | 1005516.3.2121_56.peg or 1005516.3.2122_56.peg | -
Cytochrome Cbb3 oxidase (Ubiquinol), periplasmatic | 4 H+ [cytosol] + 0.5 O2 [cytosol] + Ubiquinol-8 [cytosol] => H2O [cytosol] + 4 H+ [periplasm] + Ubiquinone-8 [cytosol] | several | - | - | -
CD6168 Glucuronide beta-glucuronidase | CD6168 Glucuronide + H2O => CD6168 + D-glucuronate + 2 H+ | cytosol | - | 1005516.3.2121_56.peg or 1005516.3.2122_56.peg | -
Chloramphenicol 3-Glucuronide beta-glucuronidase | Chloramphenicol 3-Glucuronide + H2O => Chloramphenicol + D-glucuronate | cytosol | - | 1005516.3.2121_56.peg or 1005516.3.2122_56.peg | -
Carboxycelecoxib Glucuronide beta-glucuronidase | Carboxycelecoxib Glucuronide + H2O => Carboxycelecoxib + D-glucuronate + H+ | cytosol | - | 1005516.3.2121_56.peg or 1005516.3.2122_56.peg | -
Celecoxib Glucuronide beta-glucuronidase | Celecoxib Glucuronide + H2O => Celecoxib + D-glucuronate | cytosol | - | 1005516.3.2121_56.peg or 1005516.3.2122_56.peg | -
Clopidogrel Acyl-Beta-D-Glucuronide beta-glucuronidase | Clopidogrel Acyl-Beta-D-Glucuronide + H2O => Clopidogrel Carboxylic Acid + D-glucuronate | cytosol | - | 1005516.3.2121_56.peg or 1005516.3.2122_56.peg | -
cerivastatin-M1-glucuronide beta-glucuronidase | cerivastatin-M1-glucuronide + H2O => cerivastatin-M1 + D-glucuronate | cytosol | - | 1005516.3.2121_56.peg or 1005516.3.2122_56.peg | -
cerivastatin-M23-glucuronide beta-glucuronidase | cerivastatin-M23-glucuronide + H2O => cerivastatin-M23 + D-glucuronate | cytosol | - | 1005516.3.2121_56.peg or 1005516.3.2122_56.peg | -
Clonazepam Microbiota nitroreduction, periplasmatic | Clonazepam [periplasm] + 3 H+ [cytosol] + 3 NADPH [cytosol] <=> 7-Aminoclonazepam [periplasm] + 2 H2O [cytosol] + 3 NADP+ [cytosol] | several | - | - | -
Deaminated Amiodarone Glucuronide (M14) beta-glucuronidase | Deaminated Amiodarone Glucuronide (M14) + H2O => Deaminated Amiodarone (M5) + D-glucuronate | cytosol | - | 1005516.3.2121_56.peg or 1005516.3.2122_56.peg | -
Diclofenac Acyl Glucuronide beta-glucuronidase | Diclofenac Acyl Glucuronide + H2O => Diclofenac + D-glucuronate + H+ | cytosol | - | 1005516.3.2121_56.peg or 1005516.3.2122_56.peg | -
Di-N-Desethylamiodarone Glucuronide Conjugate (DDEA_Glc) beta-glucuronidase | Di-N-Desethylamiodarone Glucuronide Conjugate (DDEA_Glc) + H2O => Di-N-Desethylamiodarone (DDEA) + D-glucuronate | cytosol | - | 1005516.3.2121_56.peg or 1005516.3.2122_56.peg | -
Desmethylastemozole Glucuronide beta-glucuronidase | Desmethylastemozole Glucuronide + H2O => Desmethylastemizole + D-glucuronate | cytosol | - | 1005516.3.2121_56.peg or 1005516.3.2122_56.peg | -
Digoxin 16-Glucuronide beta-glucuronidase | Digoxin 16-Glucuronide + H2O => Digoxin + D-glucuronate + H+ | cytosol | - | 1005516.3.2121_56.peg or 1005516.3.2122_56.peg | -
Deleobuvir Glucuronide beta-glucuronidase | Deleobuvir Glucuronide + H2O => Deleobuvir + D-glucuronate + 2 H+ | cytosol | - | 1005516.3.2121_56.peg or 1005516.3.2122_56.peg | -
Donepezil Metabolite M11 beta-glucuronidase | Donepezil Metabolite M11 + H2O => 6-O-Desmethyldonepezil + D-glucuronate | cytosol | - | 1005516.3.2121_56.peg or 1005516.3.2122_56.peg | -
Donepezil Metabolite M12 beta-glucuronidase | Donepezil Metabolite M12 + H2O => 5-O-Desmethyl Donepezil + D-glucuronate | cytosol | - | 1005516.3.2121_56.peg or 1005516.3.2122_56.peg | -
Donepezil Metabolite M13 beta-glucuronidase | Donepezil Metabolite M13 + H2O => Donepezil Metabolite M9 + D-glucuronate | cytosol | - | 1005516.3.2121_56.peg or 1005516.3.2122_56.peg | -
Donepezil Metabolite M14 beta-glucuronidase | Donepezil Metabolite M14 + H2O => Donepezil Metabolite M9 + D-glucuronate | cytosol | - | 1005516.3.2121_56.peg or 1005516.3.2122_56.peg | -
Etravarine Dihydroxylated Glucuronide beta-glucuronidase | Etravarine Dihydroxylated Glucuronide + H2O => Etravarine Dihydroxylated (M4, M5, M6) + D-glucuronate + H+ | cytosol | - | 1005516.3.2121_56.peg or 1005516.3.2122_56.peg | -
Dihydroxyvoriconazole Glucuronide beta-glucuronidase | Dihydroxyvoriconazole Glucuronide + H2O => Dihydroxyvoriconazole + D-glucuronate + H+ | cytosol | - | 1005516.3.2121_56.peg or 1005516.3.2122_56.peg | -
Dextrorphan O-Glucuronide beta-glucuronidase | Dextrorphan O-Glucuronide + H2O => Dextrorphan + D-glucuronate + H+ | cytosol | - | 1005516.3.2121_56.peg or 1005516.3.2122_56.peg | -
Efavirenz Glucuronide beta-glucuronidase | Efavirenz Glucuronide + H2O => Efavirenz + D-glucuronate + H+ | cytosol | - | 1005516.3.2121_56.peg or 1005516.3.2122_56.peg | -
Eltrombopag Glucuronide (M2) beta-glucuronidase | Eltrombopag Glucuronide (M2) + H2O => Eltrombopag + D-glucuronate + H+ | cytosol | - | 1005516.3.2121_56.peg or 1005516.3.2122_56.peg | -
Eltrombopag M4 (Glucuronide Conjugate) beta-glucuronidase | Eltrombopag M4 (Glucuronide Conjugate) + H2O => D-glucuronate + H+ + Sb_Y (Intermediate Of M4) | cytosol | - | 1005516.3.2121_56.peg or 1005516.3.2122_56.peg | -
Estradiol-17-glucuronide beta-glucuronidase | 17beta-estradiol 3-glucosiduronic acid + H2O => Estradiol c + D-glucuronate + H+ | cytosol | - | 1005516.3.2121_56.peg or 1005516.3.2122_56.peg | -
Estriol-16-glucuronide beta-glucuronidase | 16-Glucuronide-estriol + H2O => Estriol c + D-glucuronate + H+ | cytosol | - | 1005516.3.2121_56.peg or 1005516.3.2122_56.peg | -
Estrone-3-glucuronide beta-glucuronidase | estrone 3-glucosiduronic acid + H2O => Estrone cytosol + D-glucuronate + H+ | cytosol | - | 1005516.3.2121_56.peg or 1005516.3.2122_56.peg | -
Ezetimibe Glucuronide beta-glucuronidase | Ezetimibe Glucuronide + H2O => Ezetimibe + D-glucuronate | cytosol | - | 1005516.3.2121_56.peg or 1005516.3.2122_56.peg | -
Cytosine Deaminase (5-Fluorocytosine) | 5-Fluorocytosine + H2O + H+ => 5-Fluorouracil + Ammonium | cytosol | - | 1005516.3.470.peg | -
Cytosine Deaminase (5-Fluorocytosine), periplasmatic | 5-Fluorocytosine + H2O + H+ => 5-Fluorouracil + Ammonium | periplasm | - | - | -
fluvstatin-glucuronide beta-glucuronidase | fluvstatin-glucuronide + H2O => fluvastatin + D-glucuronate | cytosol | - | 1005516.3.2121_56.peg or 1005516.3.2122_56.peg | -
des-isopropyl-dihydro-fluvastatin-tetranor-glucuronide beta-glucuronidase | des-isopropyl-dihydro-fluvastatin-tetranor-glucuronide + H2O => des-isopropyl-dihydro-fluvastatin-tetranor + D-glucuronate | cytosol | - | 1005516.3.2121_56.peg or 1005516.3.2122_56.peg | -
Galantamine Glucuronide beta-glucuronidase | Galantamine Glucuronide + H2O => D-glucuronate + Galantamine | cytosol | - | 1005516.3.2121_56.peg or 1005516.3.2122_56.peg | -
Gemfibrozil 1-O-Beta-Glucuronide beta-glucuronidase | Gemfibrozil 1-O-Beta-Glucuronide + H2O => D-glucuronate + Gemfibrozil + H+ | cytosol | - | 1005516.3.2121_56.peg or 1005516.3.2122_56.peg | -
M3 Glucuronide beta-glucuronidase | M3 Glucuronide + H2O => D-glucuronate + Gemfibrozil M3 (Benzoic Acid Metabolite) + H+ | cytosol | - | 1005516.3.2121_56.peg or 1005516.3.2122_56.peg | -
M2 Glucuronide beta-glucuronidase | M2 Glucuronide + H2O => D-glucuronate + Gemfibrozil M2 (Benzyl Alcohol Metabolite) + H+ | cytosol | - | 1005516.3.2121_56.peg or 1005516.3.2122_56.peg | -
M1 Glucuronide beta-glucuronidase | M1 Glucuronide + H2O => D-glucuronate + Gemfibrozil M1 (4-Ring Hydroxylated Metabolite) + H+ | cytosol | - | 1005516.3.2121_56.peg or 1005516.3.2122_56.peg | -
glucuronide-thiomethyl-acetaminophen conjugate beta-glucuronidase | glucuronide-thiomethyl-acetaminophen conjugate + H2O => D-glucuronate + thiomethyl-conjugate-acetaminophen | cytosol | - | 1005516.3.2121_56.peg or 1005516.3.2122_56.peg | -
H+/K+ Gastric/Non-Gastric P-ATPase And ABC ATPase, periplasmatic | ATP [cytosol] + H2O [cytosol] + potassium [periplasm] => ADP [cytosol] + H+ [periplasm] + potassium [cytosol] + phosphate [cytosol] | several | 3.6.3.10, 3.6.3.12 | - | -
Hesperetin 3 7-Diglucuronide beta-glucuronidase | H2O + Hesperetin 3,7-Diglucuronide => D-glucuronate + Hesperetin 7-O-Glucuronide (Aglycone Of Hesperidin) | cytosol | - | 1005516.3.2121_56.peg or 1005516.3.2122_56.peg | -
Hesperetin 7-O-Glucuronide (Aglycone Of Hesperidin) beta-glucuronidase | H2O + Hesperetin 7-O-Glucuronide (Aglycone Of Hesperidin) => D-glucuronate + Hesperetin | cytosol | - | 1005516.3.2121_56.peg or 1005516.3.2122_56.peg | -
Hesperetin 3 7-Diglucuronide beta-glucuronidase | H2O + Hesperetin 3,7-Diglucuronide => D-glucuronate + Hesperetin 3-O-Glucuronide (Aglycone Of Hesperidin) | cytosol | - | 1005516.3.2121_56.peg or 1005516.3.2122_56.peg | -
Hesperetin 3-O-Glucuronide (Aglycone Of Hesperidin) beta-glucuronidase | H2O + Hesperetin 3-O-Glucuronide (Aglycone Of Hesperidin) => D-glucuronate + Hesperetin | cytosol | - | 1005516.3.2121_56.peg or 1005516.3.2122_56.peg | -
Hesperetin 3-O-Glucuronide 7-Sulfate beta-glucuronidase | H2O + Hesperetin 3-O-Glucuronide 7-Sulfate => D-glucuronate + H+ + Hesperetin 7-O-Sulfate | cytosol | - | 1005516.3.2121_56.peg or 1005516.3.2122_56.peg | -
Hesperetin 7-O-Glucuronide 3-Sulfate beta-glucuronidase | H2O + Hesperetin 7-O-Glucuronide 3-Sulfate => D-glucuronate + H+ + Hesperetin 3-O-Sulfate | cytosol | - | 1005516.3.2121_56.peg or 1005516.3.2122_56.peg | -
ibuprofen acyl glucuronide beta-glucuronidase | H2O + ibuprofen acyl glucuronide => D-glucuronate + H+ + ibuprofen-S | cytosol | - | 1005516.3.2121_56.peg or 1005516.3.2122_56.peg | -
Indomethacin Glucuronide beta-glucuronidase | H2O + Indomethacin Glucuronide => D-glucuronate + H+ + Indomethacin | cytosol | - | 1005516.3.2121_56.peg or 1005516.3.2122_56.peg | -
Indanyl Glucuronide M1 beta-glucuronidase | H2O + Indanyl Glucuronide M1 => D-glucuronate + H+ + Indinavir | cytosol | - | 1005516.3.2121_56.peg or 1005516.3.2122_56.peg | -
5-aminosalicylic acid acetylation | Acetyl-CoA + Isoniazid <=> N-Acetylisoniazid + CoA | cytosol | - | 1005516.3.1956_48.peg | -
Isosorbide 5-Mononitrate 2-Beta-D-Glucuronide beta-glucuronidase | H2O + Isosorbide 5-Mononitrate 2-Beta-D-Glucuronide => D-glucuronate + Isosorbide 5-Mononitrate | cytosol | - | 1005516.3.2121_56.peg or 1005516.3.2122_56.peg | -
Ketoprofen Glucuronide beta-glucuronidase | H2O + Ketoprofen Glucuronide => D-glucuronate + H+ + Ketoprofen (2-(3-Benzoylphenyl)Propionic Acid) | cytosol | - | 1005516.3.2121_56.peg or 1005516.3.2122_56.peg | -
Losartan-N1-glucuronide beta-glucuronidase | H2O + Losartan-N1-glucuronide => D-glucuronate + H+ + Losartan | cytosol | - | 1005516.3.2121_56.peg or 1005516.3.2122_56.peg | -
Losartan-M4 (glucuronide derivative) beta-glucuronidase | H2O + Losartan-M4 (glucuronide derivative) => D-glucuronate + H+ + Losartan-E3174/ losartan-M6 | cytosol | - | 1005516.3.2121_56.peg or 1005516.3.2122_56.peg | -
Losartan-N2-glucuronide / Losartan-M7 beta-glucuronidase | H2O + Losartan-N2-glucuronide / Losartan-M7 => D-glucuronate + H+ + Losartan | cytosol | - | 1005516.3.2121_56.peg or 1005516.3.2122_56.peg | -
Midazolam-glucuronide beta-glucuronidase | H2O + Midazolam-Glucuronide => D-glucuronate + H+ + Midazolam | cytosol | - | 1005516.3.2121_56.peg or 1005516.3.2122_56.peg | -
Midazolam Glucuronide beta-glucuronidase | H2O + Midazolam Glucuronide => D-glucuronate + Midazolam | cytosol | - | 1005516.3.2121_56.peg or 1005516.3.2122_56.peg | -
Misonidazole Glucuronide beta-glucuronidase | H2O + Misonidazole Glucuronide => D-glucuronate + Misonidazole | cytosol | - | 1005516.3.2121_56.peg or 1005516.3.2122_56.peg | -
Morphine 3-Glucuronide beta-glucuronidase | H2O + Morphine 3-Glucuronide => D-glucuronate + H+ + Morphine | cytosol | - | 1005516.3.2121_56.peg or 1005516.3.2122_56.peg | -
Morphine 6-Glucuronide beta-glucuronidase | H2O + Morphine 6-Glucuronide => D-glucuronate + H+ + Morphine | cytosol | - | 1005516.3.2121_56.peg or 1005516.3.2122_56.peg | -
Metronidazole Beta-D-Glucuronide beta-glucuronidase | H2O + Metronidazole Beta-D-Glucuronide => D-glucuronate + Metronidazole | cytosol | - | 1005516.3.2121_56.peg or 1005516.3.2122_56.peg | -
Nisoldipine (M5) Glucuronide beta-glucuronidase | H2O + Nisoldipine (M5) Glucuronide => D-glucuronate + H+ + Nisoldipine (M5) | cytosol | - | 1005516.3.2121_56.peg or 1005516.3.2122_56.peg | -
Norverapamil Glucuronide beta-glucuronidase | H2O + H+ + Norverapamil Glucuronide => D-glucuronate + Norverapamil | cytosol | - | 1005516.3.2121_56.peg or 1005516.3.2122_56.peg | -
beta-glucuronidase reaction product export Norverapamil, periplasmatic | Norverapamil [cytosol] => Norverapamil [periplasm] | several | - | - | -
Nitrazepam Microbiota nitroreduction, periplasmatic | 3 H+ [periplasm] + 3 NADPH [cytosol] + Nitrazepam, Benzalin, Neozepam [periplasm] <=> 7-Amino Nitrozepam [periplasm] + 2 H2O [periplasm] + 3 NADP+ [cytosol] | several | - | - | -
N-Hydroxylated Phenacetin Glucuronide beta-glucuronidase | N-Hydroxylated Phenacetin Glucuronide + H2O => N-Hydroxylated Phenacetin + D-glucuronate | cytosol | - | 1005516.3.2121_56.peg or 1005516.3.2122_56.peg | -
O-Desmethylepigalantamine Glucuronide beta-glucuronidase | H2O + O-Desmethylepigalantamine Glucuronide => D-glucuronate + O-Desmethylepigalantamine | cytosol | - | 1005516.3.2121_56.peg or 1005516.3.2122_56.peg | -
O-Desmethylgalantamine Glucuronide beta-glucuronidase | H2O + O-Desmethylgalantamine Glucuronide => D-glucuronate + O-Desmethylgalantamine | cytosol | - | 1005516.3.2121_56.peg or 1005516.3.2122_56.peg | -
Etravarine Monohydroxylated Glucuronide (M7) beta-glucuronidase | H2O + Etravarine Monohydroxylated Glucuronide (M7) => D-glucuronate + H+ + Etravarine Monohydroxylated (M1, M2, M3) | cytosol | - | 1005516.3.2121_56.peg or 1005516.3.2122_56.peg | -
Phenobarbital O-Glucuronide beta-glucuronidase | H2O + Phenobarbital O-Glucuronide => D-glucuronate + P-Hydroxyphenobarbital | cytosol | - | 1005516.3.2121_56.peg or 1005516.3.2122_56.peg | -
3-(3-Hydroxyphenyl)Propionate Glucuronide beta-glucuronidase | H2O + 3-(3-Hydroxyphenyl)Propionate Glucuronide => D-glucuronate + p-hydroxyphenylpropionic acid | cytosol | - | 1005516.3.2121_56.peg or 1005516.3.2122_56.peg | -
Phenacetin Glucuronide beta-glucuronidase | H2O + Phenacetin Glucuronide => N-Hydroxylated Phenacetin + D-glucuronate | cytosol | - | 1005516.3.2121_56.peg or 1005516.3.2122_56.peg | -
Probenecid Acyl Beta-D-Glucuronide beta-glucuronidase | H2O + Probenecid Acyl Beta-D-Glucuronide => D-glucuronate + H+ + Probenecid | cytosol | - | 1005516.3.2121_56.peg or 1005516.3.2122_56.peg | -
Prontosil Glucuronide beta-glucuronidase | H2O + Prontosil Glucuronide => D-glucuronate + Prontosil | cytosol | - | 1005516.3.2121_56.peg or 1005516.3.2122_56.peg | -
Propranolol Glucuronide beta-glucuronidase | H2O + Propranolol Glucuronide => D-glucuronate + Propranolol | cytosol | - | 1005516.3.2121_56.peg or 1005516.3.2122_56.peg | -
Paroxetine Mii Glucuronide beta-glucuronidase | H2O + Paroxetine Mii Glucuronide => D-glucuronate + H+ + Paroxetine Mii | cytosol | - | 1005516.3.2121_56.peg or 1005516.3.2122_56.peg | -
Paroxetine Mi Glucuronide beta-glucuronidase | H2O + Paroxetine Mi Glucuronide => D-glucuronate + H+ + Paroxetine Mi | cytosol | - | 1005516.3.2121_56.peg or 1005516.3.2122_56.peg | -
pitavastatin-glucuronide beta-glucuronidase | 2 H2O + pitavastatin-glucuronide => 2 D-glucuronate + 2 H+ + pitavastatin | cytosol | - | 1005516.3.2121_56.peg or 1005516.3.2122_56.peg | -
pravastatin glucuronide beta-glucuronidase | H2O + pravastatin glucuronide => D-glucuronate + pravastatin | cytosol | - | 1005516.3.2121_56.peg or 1005516.3.2122_56.peg | -
Lactam N-Glucuronide Of R406 beta-glucuronidase | H2O + Lactam N-Glucuronide Of R406 => D-glucuronate + H+ + R406 | cytosol | - | 1005516.3.2121_56.peg or 1005516.3.2122_56.peg | -
Glucuronide R529 beta-glucuronidase | H2O + Glucuronide R529 => D-glucuronate + H+ + R529 | cytosol | - | 1005516.3.2121_56.peg or 1005516.3.2122_56.peg | -
Regorafenib-glucuronide beta-glucuronidase | H2O + regorafenib-N-ß-glucuronide => D-glucuronate + H+ + Regorafenib | cytosol | - | 1005516.3.2121_56.peg or 1005516.3.2122_56.peg | -
Repaglinide Acyl-Beta-D-Glucuronide beta-glucuronidase | H2O + Repaglinide Acyl-Beta-D-Glucuronide => D-glucuronate + H+ + Repaglinide | cytosol | - | 1005516.3.2121_56.peg or 1005516.3.2122_56.peg | -
SKF 104557 Carbamyl Glucuronide beta-glucuronidase | H2O + SKF 104557 Carbamyl Glucuronide => CO2 + D-glucuronate + H+ + SKF 104557 (N-Despropyl Ropinirole) | cytosol | - | 1005516.3.2121_56.peg or 1005516.3.2122_56.peg | -
SKF 96990 Glucuronide beta-glucuronidase | H2O + SKF 96990 Glucuronide => D-glucuronate + SKF 96990 | cytosol | - | 1005516.3.2121_56.peg or 1005516.3.2122_56.peg | -
SKF 89124 Glucuronide beta-glucuronidase | H2O + SKF 89124 Glucuronide => D-glucuronate + Hydroxy Ropinirole | cytosol | - | 1005516.3.2121_56.peg or 1005516.3.2122_56.peg | -
rosuvastatin-glucuronide beta-glucuronidase | 2 H2O + rosuvastatin-glucuronide => 2 D-glucuronate + 2 H+ + rosuvastatin | cytosol | - | 1005516.3.2121_56.peg or 1005516.3.2122_56.peg | -
R-6-Hydroxywarfarin Glucuronate beta-glucuronidase | R-6-Hydroxywarfarin Glucuronate + H2O => R-6-Hydroxywarfarin + D-glucuronate + 2 H+ | cytosol | - | 1005516.3.2121_56.peg or 1005516.3.2122_56.peg | -
R-7-Hydroxy Warfarin Glucuronate beta-glucuronidase | R-7-Hydroxy Warfarin Glucuronate + H2O => R-7-Hydroxywarfarin + D-glucuronate + 2 H+ | cytosol | - | 1005516.3.2121_56.peg or 1005516.3.2122_56.peg | -
R-8-Hydroxywarfarin Glucuronate beta-glucuronidase | R-8-Hydroxywarfarin Glucuronate + H2O => R-8-Hydroxywarfarin + D-glucuronate + 2 H+ | cytosol | - | 1005516.3.2121_56.peg or 1005516.3.2122_56.peg | -
SCH 488128 beta-glucuronidase | H2O + SCH 488128 => Ezetimibe + D-glucuronate | cytosol | - | 1005516.3.2121_56.peg or 1005516.3.2122_56.peg | -
SCH 57871 Glucuronide beta-glucuronidase | H2O + SCH 57871 Glucuronide => D-glucuronate + SCH 57871 | cytosol | - | 1005516.3.2121_56.peg or 1005516.3.2122_56.peg | -
Selenate reductase (2-demethylmenaquinone), periplasmatic | 2-Demethylmenaquinol 8 [cytosol] + selenate [periplasm] => 2-Demethylmenaquinone 8 [cytosol] + H2O [periplasm] + selenite [periplasm] | several | - | - | -
Selenate reductase (Menaquinol), periplasmatic | Menaquinol 8 [cytosol] + selenate [periplasm] => H2O [periplasm] + Menaquinone 8 [cytosol] + selenite [periplasm] | several | - | - | -
Nw 1689 Acyl Glucuronide beta-glucuronidase | H2O + Nw 1689 Acyl Glucuronide => D-glucuronate + H+ + Nw 1689 (N-Dealkylated Safinamide) | cytosol | - | 1005516.3.2121_56.peg or 1005516.3.2122_56.peg | -
Sulfathiazole Glucuronide beta-glucuronidase | H2O + Sulfathiazole Glucuronide => D-glucuronate + Sulfathiazole | cytosol | - | 1005516.3.2121_56.peg or 1005516.3.2122_56.peg | -
simvastatin-acyl-glucuronide beta-glucuronidase | H2O + simvastatin-acyl-glucuronide => D-glucuronate + H+ + simvastatin dihydroxy acid form | cytosol | - | 1005516.3.2121_56.peg or 1005516.3.2122_56.peg | -
2-Sulfamoylacetylphenol Glucuronide beta-glucuronidase | H2O + 2-Sulfamoylacetylphenol Glucuronide => D-glucuronate + H+ + 2-Sulfamoylacetylphenol | cytosol | - | 1005516.3.2121_56.peg or 1005516.3.2122_56.peg | -
SN38 glucuronide beta-glucuronidase | H2O + SN38 glucuronide => D-glucuronate + H+ + SN-38 | cytosol | - | 1005516.3.2121_56.peg or 1005516.3.2122_56.peg | -
Sulfinpyrazone Glucuronide beta-glucuronidase | H2O + Sulfinpyrazone Glucuronide => D-glucuronate + Sulfinpyrazone | cytosol | - | 1005516.3.2121_56.peg or 1005516.3.2122_56.peg | -
Sulfinpyrazone Sulfone Glucuronide beta-glucuronidase | H2O + Sulfinpyrazone Sulfone Glucuronide => D-glucuronate + Sulfinpyrazone Sulfone | cytosol | - | 1005516.3.2121_56.peg or 1005516.3.2122_56.peg | -
Sitagliptin M3 (Ether Glucuronide Conjugate Of A Hydroxylated Derivative) beta-glucuronidase | H2O + Sitagliptin M3 (Ether Glucuronide Conjugate Of A Hydroxylated Derivative) => D-glucuronate + Sitagliptin | cytosol | - | 1005516.3.2121_56.peg or 1005516.3.2122_56.peg | -
Sitagliptin M4 (N-Carbomyl Glucuronide Conjugate) beta-glucuronidase | H2O + H+ + Sitagliptin M4 (N-Carbomyl Glucuronide Conjugate) => CO2 + D-glucuronate + Sitagliptin | cytosol | - | 1005516.3.2121_56.peg or 1005516.3.2122_56.peg | -
S-4-Hydroxywarfarin Glucuronate beta-glucuronidase | S-4-Hydroxywarfarin Glucuronate + H2O => S-4-Hydroxywarfarin + D-glucuronate + 2 H+ | cytosol | - | 1005516.3.2121_56.peg or 1005516.3.2122_56.peg | -
S-6-Hydroxywarfarin Glucuronate beta-glucuronidase | S-6-Hydroxywarfarin Glucuronate + H2O => S-6-Hydroxywarfarin + D-glucuronate + 2 H+ | cytosol | - | 1005516.3.2121_56.peg or 1005516.3.2122_56.peg | -
N-(2-Methyl-3-Chlorophenyl)-Anthranilic Acid beta-glucuronidase | H2O + N-(2-Methyl-3-Chlorophenyl)-Anthranilic Acid => D-glucuronate + H+ + Tolfenamic Acid | cytosol | - | 1005516.3.2121_56.peg or 1005516.3.2122_56.peg | -
Troglitazone Glucuronide beta-glucuronidase | H2O + Troglitazone Glucuronide => D-glucuronate + Troglitazone | cytosol | - | 1005516.3.2121_56.peg or 1005516.3.2122_56.peg | -
NAD(P) transhydrogenase, periplasmatic | 2 H+ [periplasm] + NADH [cytosol] + NADP+ [cytosol] => 2 H+ [cytosol] + NAD+ [cytosol] + NADPH [cytosol] | several | 1.6.1.1 | - | -
N-(2-Hydroxymethyl-3-Chlorophenyl)-Anthranilic Acid beta-glucuronidase | H2O + N-(2-Hydroxymethyl-3-Chlorophenyl)-Anthranilic Acid => D-glucuronate + H+ + Tolfenamic Acid 2 | cytosol | - | 1005516.3.2121_56.peg or 1005516.3.2122_56.peg | -
N-(2-Hydroxymethyl-3-Chloro-4-Hydroxyphenyl)-Anthranilic Acid beta-glucuronidase | H2O + N-(2-Hydroxymethyl-3-Chloro-4-Hydroxyphenyl)-Anthranilic Acid => D-glucuronate + H+ + Tolfenamic Acid 2A | cytosol | - | 1005516.3.2121_56.peg or 1005516.3.2122_56.peg | -
N-(2-Formyl-3-Chlorophenyl) Anthranilic Acid beta-glucuronidase | H2O + N-(2-Formyl-3-Chlorophenyl) Anthranilic Acid => D-glucuronate + H+ + Tolfenamic Acid 3 | cytosol | - | 1005516.3.2121_56.peg or 1005516.3.2122_56.peg | -
Tolfenamic Acid M4A beta-glucuronidase | H2O + Tolfenamic Acid M4A => D-glucuronate + H+ + Tolfenamic Acid 1A | cytosol | - | 1005516.3.2121_56.peg or 1005516.3.2122_56.peg | -
N-(2-Methyl-3- Chloro-4-Hydroxyphenyl)-Anthranilic Acid beta-glucuronidase | H2O + N-(2-Methyl-3- Chloro-4-Hydroxyphenyl)-Anthranilic Acid => D-glucuronate + H+ + Tolfenamic Acid 1A | cytosol | - | 1005516.3.2121_56.peg or 1005516.3.2122_56.peg | -
Tolfenamic Acid M5A beta-glucuronidase | H2O + Tolfenamic Acid M5A => D-glucuronate + Tolfenamic Acid 1B | cytosol | - | 1005516.3.2121_56.peg or 1005516.3.2122_56.peg | -
Tolfenamic Acid M5B beta-glucuronidase | H2O + Tolfenamic Acid M5B => D-glucuronate + N-(2-Methyl-3-Chloro-5-Hydroxyphenyl)-Anthranilic Acid | cytosol | - | 1005516.3.2121_56.peg or 1005516.3.2122_56.peg | -
N-(2-Methyl-3-Chloro-5-Hydroxyphenyl)-Anthranilic Acid beta-glucuronidase | H2O + N-(2-Methyl-3-Chloro-5-Hydroxyphenyl)-Anthranilic Acid => D-glucuronate + H+ + Tolfenamic Acid 1B | cytosol | - | 1005516.3.2121_56.peg or 1005516.3.2122_56.peg | -
N-(2-Carboxy-3-Chlorophenyl)-Anthranilic Acid beta-glucuronidase | H2O + N-(2-Carboxy-3-Chlorophenyl)-Anthranilic Acid => D-glucuronate + H+ + Tolfenamic Acid 4 | cytosol | - | 1005516.3.2121_56.peg or 1005516.3.2122_56.peg | -
N-(2-Methyl-3-Chloro-4-Metoxyphenyl)-Anthranilic Acid beta-glucuronidase | H2O + N-(2-Methyl-3-Chloro-4-Metoxyphenyl)-Anthranilic Acid => D-glucuronate + H+ + Tolfenamic Acid 1X | cytosol | - | 1005516.3.2121_56.peg or 1005516.3.2122_56.peg | -
Telmisartan Glucuronide beta-glucuronidase | H2O + Telmisartan Glucuronide => D-glucuronate + H+ + Telmisartan | cytosol | - | 1005516.3.2121_56.peg or 1005516.3.2122_56.peg | -
Tolcapone N-Acetyl Amino Glucuronide beta-glucuronidase | H2O + Tolcapone N-Acetyl Amino Glucuronide => D-glucuronate + Tolcapone N-Acetyl Amino Metabolite | cytosol | - | 1005516.3.2121_56.peg or 1005516.3.2122_56.peg | -
Tolcapone Amine Glucuronide beta-glucuronidase | H2O + Tolcapone Amine Glucuronide => D-glucuronate + Tolcapone Amine Derivative | cytosol | - | 1005516.3.2121_56.peg or 1005516.3.2122_56.peg | -
Tolcapone 3-Beta-D-Glucuronide beta-glucuronidase | H2O + Tolcapone 3-Beta-D-Glucuronide => D-glucuronate + Tolcapone | cytosol | - | 1005516.3.2121_56.peg or 1005516.3.2122_56.peg | -
Tempol 1-O-Glucuronide And 4-O-Glucoside beta-glucuronidase | H2O + Tempol 1-O-Glucuronide And 4-O-Glucoside => D-glucuronate + H+ + Tempol 4-O-Glucoside | cytosol | - | 1005516.3.2121_56.peg or 1005516.3.2122_56.peg | -
Tempol 4-O-Glucuronide beta-glucuronidase | H2O + Tempol 4-O-Glucuronide => D-glucuronate + H+ + Tempol Hydroxylamine | cytosol | - | 1005516.3.2121_56.peg or 1005516.3.2122_56.peg | -
thiomethyl-sulphoxide-acetaminophen-glucuronide beta-glucuronidase | H2O + thiomethyl-sulphoxide-acetaminophen-glucuronide => D-glucuronate + thiomethyl-sulphoxide-conjugate-acetaminophen | cytosol | - | 1005516.3.2121_56.peg or 1005516.3.2122_56.peg | -
Eltrombopag M3 (Glucuronide Conjugate) beta-glucuronidase | 2 S-Adenosyl-L-homocysteine + Eltrombopag M3 (Glucuronide Conjugate) + 4 H+ + 2 NADH => 2 S-Adenosyl-L-methionine + D-glucuronate + 2 NAD+ + Sb-611855 (Intermediate Of M3) | cytosol | - | 1005516.3.2121_56.peg or 1005516.3.2122_56.peg | -
glucuronide-conjugate of 3-methoxy-acetaminophen beta-glucuronidase | S-Adenosyl-L-methionine + glucuronide-conjugate of 3-methoxy-acetaminophen + H2O => 3-methoxy-acetaminophen + S-Adenosyl-L-homocysteine + D-glucuronate + H+ | cytosol | - | 1005516.3.2121_56.peg or 1005516.3.2122_56.peg | -